Model Exported from COBRA Toolbox (LucianaMartins26/DielModels): Terpenoid biosynthesis
Organism: Arabidopsis thaliana
9 reactions and 17 genes.

1. isopentenyl-diphosphate delta-isomerase II / isopentenyl diphosphate:dimethylallyl diphosphate isomerase II (IPP2), EC 5.3.3.2
   Isopentenyl diphosphate Day <-> Dimethylallyl diphosphate Day  (unknownCompartment3 Day)
   Genes: IPP2 [AT3G02780] or IPP1 [AT5G16440]

2. geranylgeranyl pyrophosphate synthase, putative / GGPP synthetase, putative / farnesyltranstransferase, putative, EC 2.5.1.29
   Dimethylallyl diphosphate Day + Isopentenyl diphosphate Day -> Geranyl diphosphate Day + Pyrophosphate_c Day  (unknownCompartment3 Day)
   Genes: GGPS2 [AT2G23800] or GGPS1 [AT4G36810]

3. geranylgeranyl pyrophosphate synthase, putative / GGPP synthetase, putative / farnesyltranstransferase, putative, EC 2.5.1.29
   Geranyl diphosphate Day + Isopentenyl diphosphate Day -> Pyrophosphate_c Day + trans,trans-Farnesyl diphosphate Day  (unknownCompartment3 Day)
   Genes: GGPS2 [AT2G23800] or GGPS1 [AT4G36810]

4. dehydrodolichyl diphosphate synthase / DEDOL-PP synthase (DPS), EC 2.5.1.-, 2.5.1.31
   Isopentenyl diphosphate Day + trans,trans-Farnesyl diphosphate Day <-> Pyrophosphate_c Day + trans,trans,cis-Geranylgeranyl diphosphate Day  (unknownCompartment3 Day)
   Genes: SPS2 [AT1G17050] or ABC4 [AT1G60600] or SPS1 [AT1G78510] or CPT [AT2G23410] or COS1 [AT2G44050] or COX10 [AT2G44520] or cPT4 [AT5G58770]

5. dehydrodolichyl diphosphate synthase / DEDOL-PP synthase (DPS), EC 2.5.1.31
   7 Isopentenyl diphosphate Day + trans,trans,cis-Geranylgeranyl diphosphate Day -> 7 Pyrophosphate_c Day + di-trans,poly-cis-Undecaprenyl diphosphate Day  (unknownCompartment3 Day)
   Genes: CPT [AT2G23410] or cPT4 [AT5G58770]

6. geranylgeranyl pyrophosphate synthase, putative / GGPP synthetase, putative / farnesyltranstransferase, putative, EC 2.5.1.29
   Isopentenyl diphosphate Day + trans,trans-Farnesyl diphosphate Day -> Geranylgeranyl diphosphate Day + Pyrophosphate_c Day  (unknownCompartment3 Day)
   Genes: GGPS2 [AT2G23800] or GGPS1 [AT4G36810]

7. farnesyl-diphosphate farnesyltransferase 1 / squalene synthase 1 (SQS1), EC 2.5.1.21
   H+_c Day + NADPH Day + 2 trans,trans-Farnesyl diphosphate Day -> NADP+ Day + 2 Pyrophosphate_c Day + Squalene Day  (unknownCompartment3 Day)
   Genes: SQS1 [AT4G34640] or SQS2 [AT4G34650]

8. squalene monooxygenase, putative / squalene epoxidase, putative, EC 1.14.99.7
   Oxygen_c Day + Reduced acceptor Day + Squalene Day -> (S)-2,3-Epoxysqualene Day + Acceptor Day + H2O_c Day  (unknownCompartment3 Day)
   Genes: XF1 [AT1G58440] or SQE3 [AT4G37760]

9. strictosidine synthase family protein, EC 4.3.3.2
   Secologanin Day + Tryptamine Day -> 3-alpha(S)-Strictosidine Day + H2O_c Day  (unknownCompartment3 Day)
   Genes: AT1G74010 or SS2 [AT1G74020]